EMBL GEMs Cohnella laeviribosi DSM 21336: Transport, Outer Membrane Porin
Organism: Cohnella laeviribosi DSM 21336
66 reactions and 2 genes.
The model file names no subsystems; reactions are grouped by the subsystem or pathway that their identifiers have in BiGG, VMH, KEGG or MetaCyc, so a group may be only a fragment of its pathway.

1. 23cAMP transport via diffusion (extracellular to periplasm) (23CAMPtex)
   2',3'-Cyclic AMP [extracellular space] <=> 2',3'-Cyclic AMP [periplasm]

2. 23cCMP transport via diffusion (extracellular to periplasm) (23CCMPtex)
   2',3'-Cyclic CMP [extracellular space] <=> 2',3'-Cyclic CMP [periplasm]

3. 23cGMP transport via diffusion (extracellular to periplasm) (23CGMPtex)
   2',3'-Cyclic GMP [extracellular space] <=> 2',3'-Cyclic GMP [periplasm]

4. 23cUMP transport via diffusion (extracellular to periplasm) (23CUMPtex)
   2',3'-Cyclic UMP [extracellular space] <=> 2',3'-Cyclic UMP [periplasm]

5. Acetate transport via diffusion (extracellular to periplasm) (ACtex)
   Acetate [extracellular space] <=> Acetate [periplasm]
   Genes: WP_019005971.1

6. Adenine transport via diffusion (extracellular to periplasm) (ADEtex)
   Adenine [extracellular space] <=> Adenine [periplasm]

7. L-arabinose transport via diffusion (extracellular to periplasm) (ARBtex)
   L-Arabinose [extracellular space] <=> L-Arabinose [periplasm]

8. Butanesulfonate transport via diffusion (extracellular to periplasm) (BUTSO3tex)
   Butanesulfonate [extracellular space] <=> Butanesulfonate [periplasm]
   Genes: WP_019005971.1

9. Butyrate transport via diffusion (extracellular to periplasm) (BUTtex)
   Butyrate (n-C4:0) [extracellular space] <=> Butyrate (n-C4:0) [periplasm]
   Genes: WP_019005971.1

10. Calcium (Ca+2) transport via diffusion (extracellular to periplasm) (CA2tex), EC 3.6.3.8
   Calcium [extracellular space] <=> Calcium [periplasm]
   Genes: WP_019005971.1

11. Cadmium (Cd+2) transport via diffusion (extracellular to periplasm) (CD2tex)
   Cadmium [extracellular space] <=> Cadmium [periplasm]
   Genes: WP_019005971.1

12. L-Cysteinylglycine transport via diffusion (extracellular to periplasm) (CGLYtex)
   Cys-Gly [extracellular space] <=> Cys-Gly [periplasm]

13. Chloride (Cl-1) transport via diffusion (extracellular to periplasm) (CLtex)
   Chloride [extracellular space] <=> Chloride [periplasm]
   Genes: WP_019005971.1

14. CO2 transport via diffusion (extracellular to periplasm) (CO2tex)
   CO2 [extracellular space] <=> CO2 [periplasm]
   Genes: WP_019005971.1

15. Cobalt (Co+2) transport via diffusion (extracellular to periplasm) (COBALT2tex)
   Co2+ [extracellular space] <=> Co2+ [periplasm]
   Genes: WP_019005971.1

16. Copper (Cu+2) transport via diffusion (extracellular to periplasm) (CU2tex)
   Cu2+ [extracellular space] <=> Cu2+ [periplasm]
   Genes: WP_019005971.1

17. Copper (Cu+1) transport via diffusion (extracellular to periplasm) (CUtex)
   Cu+ [extracellular space] <=> Cu+ [periplasm]
   Genes: WP_019005971.1

18. L-cysteine transport via diffusion (extracellular to periplasm) (CYStex)
   L-Cysteine [extracellular space] <=> L-Cysteine [periplasm]

19. Cytidine transport via diffusion (extracellular to periplasm) (CYTDtex)
   Cytidine [extracellular space] <=> Cytidine [periplasm]

20. D-Alanine transport via diffusion (extracellular to periplasm) (DALAtex)
   D-Alanine [extracellular space] <=> D-Alanine [periplasm]

21. D-arabinose transport via diffusion (extracellular to periplasm) (DARBtex)
   D Arabinose [extracellular space] <=> D Arabinose [periplasm]
   Genes: WP_019004264.1

22. Ethanesulfonate transport via diffusion (extracellular to periplasm) (ETHSO3tex)
   Ethanesulfonate [extracellular space] <=> Ethanesulfonate [periplasm]
   Genes: WP_019005971.1

23. Ethanol transport via diffusion (extracellular to periplasm) (ETOHtex)
   Ethanol [extracellular space] <=> Ethanol [periplasm]
   Genes: WP_019005971.1

24. Iron (II) transport via diffusion (extracellular to periplasm) (FE2tex)
   Fe2+ [extracellular space] <=> Fe2+ [periplasm]
   Genes: WP_019005971.1

25. Iron (III) transport via diffusion (extracellular to periplasm) (FE3tex)
   Fe3+ [extracellular space] <=> Fe3+ [periplasm]
   Genes: WP_019005971.1

26. Formate transport via diffusion (extracellular to periplasm) (FORtex)
   Formate [extracellular space] <=> Formate [periplasm]
   Genes: WP_019005971.1

27. D-fructose transport via diffusion (extracellular to periplasm) (FRUtex)
   D-Fructose [extracellular space] <=> D-Fructose [periplasm]

28. D-galacturonate transport via diffusion (extracellular to periplasm) (GALURtex)
   D-Galacturonate [extracellular space] <=> D-Galacturonate [periplasm]
   Genes: WP_019005971.1

29. D-glucuronat transport via diffusion (extracellular to periplasm) (GLCURtex)
   D-Glucuronate [extracellular space] <=> D-Glucuronate [periplasm]
   Genes: WP_019005971.1

30. Glycerol transport via diffusion (extracellular to periplasm) (GLYCtex)
   Glycerol [extracellular space] <=> Glycerol [periplasm]
   Genes: WP_019005971.1

31. Guanosine transport via diffusion (extracellular to periplasm) (GSNtex)
   Guanosine [extracellular space] <=> Guanosine [periplasm]

32. H2O transport via diffusion (extracellular to periplasm) (H2Otex)
   H2O [extracellular space] <=> H2O [periplasm]
   Genes: WP_019005971.1 (can also be spontaneous)

33. Hydrogen transport via diffusion (extracellular to periplasm) (H2tex)
   H2 [extracellular space] <=> H2 [periplasm]
   Genes: WP_019005971.1

34. Mercury (Hg+2) transport via diffusion (extracellular to periplasm) (HG2tex)
   Hg2+ [extracellular space] <=> Hg2+ [periplasm]

35. Proton transport via diffusion (extracellular to periplasm) (Htex)
   H+ [extracellular space] <=> H+ [periplasm]
   Genes: WP_019005971.1

36. Hypoxanthine transport via diffusion (extracellular to periplasm) (HYXNtex)
   Hypoxanthine [extracellular space] <=> Hypoxanthine [periplasm]
   Genes: WP_019005971.1

37. L-isoleucine transport via diffusion (extracellular to periplasm) (ILEtex)
   L-Isoleucine [extracellular space] <=> L-Isoleucine [periplasm]
   Genes: WP_019005971.1

38. Isethionate transport via diffusion (extracellular to periplasm) (ISETACtex)
   Isethionic acid [extracellular space] <=> Isethionic acid [periplasm]
   Genes: WP_019005971.1

39. L-leucine transport via diffusion (extracellular to periplasm) (LEUtex)
   L-Leucine [extracellular space] <=> L-Leucine [periplasm]
   Genes: WP_019005971.1

40. Melibiose transport via diffusion (extracellular to periplasm) (MELIBtex)
   Melibiose [extracellular space] <=> Melibiose [periplasm]

41. Methanol transport via diffusion (extracellular to periplasm) (MEOHtex)
   Methanol [extracellular space] <=> Methanol [periplasm]
   Genes: WP_019005971.1

42. Magnesium (Mg+2) transport via diffusion (extracellular to periplasm) (MG2tex)
   Magnesium [extracellular space] <=> Magnesium [periplasm]
   Genes: WP_019005971.1

43. Manganese (Mn+2) transport via diffusion (extracellular to periplasm) (MNtex)
   Mn2+ [extracellular space] <=> Mn2+ [periplasm]
   Genes: WP_019005971.1

44. Molybdate transport via diffusion (extracellular to periplasm) (MOBDtex)
   Molybdate [extracellular space] <=> Molybdate [periplasm]
   Genes: WP_019005971.1

45. Methanesulfonate transport via diffusion (extracellular to periplasm) (MSO3tex)
   Methanesulfonate [extracellular space] <=> Methanesulfonate [periplasm]
   Genes: WP_019005971.1

46. Sodium transport via diffusion (extracellular to periplasm) (NAtex)
   Sodium [extracellular space] <=> Sodium [periplasm]
   Genes: WP_019005971.1

47. Ammonia transport via diffusion (extracellular to periplasm) (NH4tex)
   Ammonium [extracellular space] <=> Ammonium [periplasm]
   Genes: WP_019005971.1 (can also be spontaneous)

48. Nickel transport via diffusion (extracellular to periplasm) (NI2tex)
   Nickel [extracellular space] <=> Nickel [periplasm]
   Genes: WP_019005971.1

49. Nitrite transport via diffusion (extracellular to periplasm) (NO2tex)
   Nitrite [extracellular space] <=> Nitrite [periplasm]
   Genes: WP_019005971.1

50. Nitrate transport via diffusion (extracellular to periplasm) (NO3tex)
   Nitrate [extracellular space] <=> Nitrate [periplasm]
   Genes: WP_019005971.1

51. Phosphate transport via diffusion (extracellular to periplasm) (PItex)
   Phosphate [extracellular space] <=> Phosphate [periplasm]
   Genes: WP_019005971.1

52. Propionate transport via diffusion (PPAtex)
   Propionate (n-C3:0) [extracellular space] <=> Propionate (n-C3:0) [periplasm]
   Genes: WP_019005971.1

53. Putrescine transport via diffusion (extracellular to periplasm) (PTRCtex)
   Putrescine [extracellular space] <=> Putrescine [periplasm]

54. Pyruvate transport via diffusion (extracellular to periplasm) (PYRtex)
   Pyruvate [extracellular space] <=> Pyruvate [periplasm]
   Genes: WP_019005971.1

55. Raffinose transport transport via diffusion extracellular to periplasm (RAFFtex)
   Raffinose [extracellular space] <=> Raffinose [periplasm]
   Genes: WP_019004264.1

56. Ribose transport via diffusion (extracellular to periplasm) (RIBtex)
   D-Ribose [extracellular space] <=> D-Ribose [periplasm]

57. Sulfite transport via diffusion (extracellular to periplasm) (SO3tex)
   Sulfite [extracellular space] <=> Sulfite [periplasm]
   Genes: WP_019005971.1

58. Sulfate transport via diffusion (extracellular to periplasm) (SO4tex)
   Sulfate [extracellular space] <=> Sulfate [periplasm]
   Genes: WP_019005971.1

59. Sulfoaceate transport via diffusion (extracellular to periplasm) (SULFACtex)
   Sulfoacetate [extracellular space] <=> Sulfoacetate [periplasm]
   Genes: WP_019005971.1

60. Taurine transport via diffusion (extracellular to periplasm) (TAURtex)
   Taurine [extracellular space] <=> Taurine [periplasm]
   Genes: WP_019005971.1

61. Thiosulfate transport via diffusion (extracellular to periplasm) (TSULtex)
   Thiosulfate [extracellular space] <=> Thiosulfate [periplasm]
   Genes: WP_019005971.1

62. Uracil transport via diffusion (extracellular to periplasm) (URAtex)
   Uracil [extracellular space] <=> Uracil [periplasm]

63. L-valine transport via diffusion (extracellular to periplasm) (VALtex)
   L-Valine [extracellular space] <=> L-Valine [periplasm]
   Genes: WP_019005971.1

64. D-xylose transport via diffusion (extracellular to periplasm) (XYLtex)
   D-Xylose [extracellular space] <=> D-Xylose [periplasm]

65. L-xylulose transport via diffusion (extracellular to periplasm) (XYLUtex)
   L-Xylulose [extracellular space] <=> L-Xylulose [periplasm]

66. Zinc (Zn+2) transport via diffusion (extracellular to periplasm) (Zn2tex)
   Zinc [extracellular space] <=> Zinc [periplasm]
   Genes: WP_019005971.1